De Novo Triacylglycerol Biosynthesis TG(18:3(9Z,12Z,15Z)/14:0/22:5(7Z,10Z,13Z,16Z,19Z)) (SMP0138682)

Organism: Mus musculus
Category: Metabolite Pathway / Metabolic

Summary:
A triglyceride (TG, triacylglycerol, TAG, or triacylglyceride) is an ester derived from glycerol and three fatty acids. Triglycerides are the main constituents of body fat in humans and other animals, as well as vegetable fat. They are also present in the blood to enable the bidirectional transference of adipose fat and blood glucose from the liver, and are a major component of human skin oils. (Wikipedia) De novo biosynthesis of triglycerides is also known as the phosphatidic acid pathway, and it is mainly associated with the liver and adipose tissue. All membrane-localized enzymes are coloured dark green in the image. First, dihydroxyacetone phosphate (or glycerone phosphate) from glycolysis is used by the cytosolic enzyme glycerol-3-phosphate dehydrogenase [NAD(+)] to synthesize sn-glycerol 3-phosphate. Second, the mitochondrial outer membrane enzyme glycerol-3-phosphate acyltransferase esterifies an acyl-group to the sn-1 position of sn-glycerol 3-phosphate to form 1-acyl-sn-glycerol 3-phosphate (lysophosphatidic acid or LPA). The next three steps are localized to the endoplasmic reticulum membrane. The enzyme 1-acyl-sn-glycerol-3-phosphate acyltransferase converts LPA into phosphatidic acid (1,2-diacyl-sn-glycerol 3-phosphate) by esterifying an acyl-group to the sn-2 position of the glycerol backbone. Next, magnesium-dependent phosphatidate phosphatase catalyzes the conversion of phosphatidic acid into diacylglycerol. Last, the enzyme diacylglycerol O-acyltransferase synthesizes triacylglycerol from diacylglycerol and a fatty acyl-CoA.

Proteins:
Glycerol-3-phosphate dehydrogenase [NAD(+)], cytoplasmic (Gpd1, P13707); Glycerol-3-phosphate dehydrogenase [NAD(+)], cytoplasmic (Gpd1, Q5DTS5); Glycerol-3-phosphate acyltransferase; 1-acyl-sn-glycerol-3-phosphate acyltransferase

Genes in the diagram:
Gpam, Agpat1, Lpin1, Dgat1

Metabolites:
Clupanodonoyl-CoA; Coenzyme A; DG(18:3(9Z,12Z,15Z)/14:0/0:0); Dihydroxyacetone phosphate; Glycerol 3-phosphate; Hydrogen Ion; LysoPA(18:3(9Z,12Z,15Z)/0:0); NAD; NADH; PA(18:3(9Z,12Z,15Z)/14:0); Phosphate; Tetradecanoyl-CoA ; TG(18:3(9Z,12Z,15Z)/14:0/22:5(7Z,10Z,13Z,16Z,19Z)); Water; α-Linolenoyl-CoA

Reactions among these elements:
1. Dihydroxyacetone phosphate + NADH => Glycerol 3-phosphate + NAD; enzyme: Glycerol-3-phosphate dehydrogenase [NAD(+)], cytoplasmic (Gpd1)
2. α-Linolenoyl-CoA + Glycerol 3-phosphate => Coenzyme A + LysoPA(18:3(9Z,12Z,15Z)/0:0); enzyme: Glycerol-3-phosphate acyltransferase (Gpam)
3. LysoPA(18:3(9Z,12Z,15Z)/0:0) + Tetradecanoyl-CoA  => Coenzyme A + PA(18:3(9Z,12Z,15Z)/14:0); enzyme: 1-Acyl-sn-glycerol-3-phosphate acyltransferase
4. PA(18:3(9Z,12Z,15Z)/14:0) + Water => DG(18:3(9Z,12Z,15Z)/14:0/0:0) + Phosphate; enzyme: Phosphatidate phosphatase
5. DG(18:3(9Z,12Z,15Z)/14:0/0:0) + Clupanodonoyl-CoA => TG(18:3(9Z,12Z,15Z)/14:0/22:5(7Z,10Z,13Z,16Z,19Z)) + Coenzyme A; enzyme: Diacylglycerol O-acyltransferase

References:
PMID 3027100, PMID 3755721, PMID 3015943, PMID 1721057, PMID 16682971, PMID 16141072, PMID 9299423, PMID 14656967, PMID 15367102, PMID 11792863, PMID 11138012, PMID 9789033